Transport reactions in an organism that the file does not name (part 14 of 34)
Subsystem of ecMouseGEM_batch (ecModels, model), a genome-scale metabolic model of an organism that the file does not name. It holds 8332 reactions and 580 genes.

2900. (arm)
   tryptophan [cytosol] + valine [extracellular] -> pmet_MA-R05529 [cytosol]
   Genes: Abca1 or Slc7a5

2901. (No1)
   2.9551e-10 prot_P41233 [cytosol] + pmet_MA-R05529 [cytosol] -> tryptophan [extracellular] + valine [cytosol]
   Genes: Abca1

2902. Tyrptophan Transport by B0At3
   chloride [extracellular] + Na+ [extracellular] + tryptophan [extracellular] -> chloride [cytosol] + Na+ [cytosol] + tryptophan [cytosol]
   Genes: Cltrn and Slc6a18

2903. (reversible) (arm)
   proline [extracellular] + tryptophan [cytosol] -> pmet_MA-R05527_REV [extracellular]
   Genes: Abca1 or Slc7a5

2904. (reversible) (No1)
   2.9551e-10 prot_P41233 [cytosol] + pmet_MA-R05527_REV [extracellular] -> proline [cytosol] + tryptophan [extracellular]
   Genes: Abca1

2905. (reversible)
   tryptophan [extracellular] -> tryptophan [cytosol]
   Genes: Slc16a10 or Slc36a1 or Slc43a1 or Slc43a2 or Slc7a1 or Slc7a2 or Slc7a3 or Slc7a5 or Slc7a7 or (Slc3a2 and Slc7a8)

2906. (reversible) (arm)
   asparagine [extracellular] + tryptophan [cytosol] -> pmet_MA-R05528_REV [extracellular]
   Genes: Abca1 or Slc7a5

2907. (reversible) (No1)
   2.9551e-10 prot_P41233 [cytosol] + pmet_MA-R05528_REV [extracellular] -> asparagine [cytosol] + tryptophan [extracellular]
   Genes: Abca1

2908. (reversible)
   tryptophan [extracellular] + tyrosine [cytosol] -> tryptophan [cytosol] + tyrosine [extracellular]
   Genes: Slc7a5

2909. (reversible) (arm)
   threonine [extracellular] + tryptophan [cytosol] -> pmet_MA-R05530_REV [extracellular]
   Genes: Abca1 or Slc7a5

2910. (reversible) (No1)
   2.9551e-10 prot_P41233 [cytosol] + pmet_MA-R05530_REV [extracellular] -> threonine [cytosol] + tryptophan [extracellular]
   Genes: Abca1

2911. MA-R05779
   Na+ [extracellular] + threonine [cytosol] + valine [extracellular] -> Na+ [cytosol] + threonine [extracellular] + valine [cytosol]
   Genes: Slc7a6

2912. MA-R05794
   Na+ [extracellular] + threonine [extracellular] + valine [cytosol] -> Na+ [cytosol] + threonine [cytosol] + valine [extracellular]
   Genes: Slc7a6

2913. MA-R05117
   threonine [cytosol] -> threonine [mitochondria]

2914. (reversible)
   glycine [extracellular] + threonine [cytosol] -> glycine [cytosol] + threonine [extracellular]
   Genes: Slc3a2 or Slc7a10 or Slc7a5

2915. Transport of L-Threonine by Atb0 Transporter
   chloride [extracellular] + 2 Na+ [extracellular] + threonine [extracellular] -> chloride [cytosol] + 2 Na+ [cytosol] + threonine [cytosol]
   Genes: Slc6a14

2916. (reversible)
   alanine [extracellular] + threonine [cytosol] -> alanine [cytosol] + threonine [extracellular]
   Genes: Slc7a5

2917. (reversible)
   threonine [extracellular] + tyrosine [cytosol] -> threonine [cytosol] + tyrosine [extracellular]
   Genes: Slc4a5 or Slc7a5

2918. (reversible)
   glutamine [extracellular] + threonine [cytosol] -> glutamine [cytosol] + threonine [extracellular]
   Genes: Slc3a2 or Slc7a10 or Slc7a5

2919. (reversible)
   threonine [extracellular] + valine [cytosol] -> threonine [cytosol] + valine [extracellular]
   Genes: Slc7a5

2920. (reversible)
   serine [extracellular] + threonine [cytosol] -> serine [cytosol] + threonine [extracellular]
   Genes: Slc7a5

2921. (reversible)
   methionine [extracellular] + threonine [cytosol] -> methionine [cytosol] + threonine [extracellular]
   Genes: Slc7a5

2922. (reversible)
   cysteine [extracellular] + threonine [cytosol] -> cysteine [cytosol] + threonine [extracellular]
   Genes: Slc7a5

2923. (reversible)
   asparagine [extracellular] + threonine [cytosol] -> asparagine [cytosol] + threonine [extracellular]
   Genes: Slc7a5

2924. (arm)
   threonine [cytosol] + tryptophan [extracellular] -> pmet_MA-R05530 [cytosol]
   Genes: Abca1 or Slc7a5

2925. (No1)
   2.9551e-10 prot_P41233 [cytosol] + pmet_MA-R05530 [cytosol] -> threonine [extracellular] + tryptophan [cytosol]
   Genes: Abca1

2926. (No2)
   2.9551e-10 prot_Q9Z127 [cytosol] + pmet_MA-R05530 [cytosol] -> threonine [extracellular] + tryptophan [cytosol]
   Genes: Slc7a5

2927. (reversible) (arm)
   phenylalanine [extracellular] + threonine [cytosol] -> pmet_MA-R05539_REV [extracellular]
   Genes: Abca1 or Slc7a5

2928. (reversible) (No1)
   1.7361e-05 prot_P41233 [cytosol] + pmet_MA-R05539_REV [extracellular] -> phenylalanine [cytosol] + threonine [extracellular]
   Genes: Abca1

2929. (reversible) (No2)
   1.7361e-05 prot_Q9Z127 [cytosol] + pmet_MA-R05539_REV [extracellular] -> phenylalanine [cytosol] + threonine [extracellular]
   Genes: Slc7a5

2930. MA-R05774
   Na+ [extracellular] + tyrosine [cytosol] + valine [extracellular] -> Na+ [cytosol] + tyrosine [extracellular] + valine [cytosol]
   Genes: Slc7a6

2931. MA-R05703
   Na+ [extracellular] + tyrosine [extracellular] + valine [cytosol] -> Na+ [cytosol] + tyrosine [cytosol] + valine [extracellular]
   Genes: Slc7a6

2932. MA-R05099
   tyrosine [cytosol] + H+ [inner mitochondria] -> H+ [mitochondria] + tyrosine [mitochondria]

2933. Vesicular Transport
   tyrosine [cytosol] -> tyrosine [mitochondria]

2934. (reversible)
   serine [extracellular] + tyrosine [cytosol] -> serine [cytosol] + tyrosine [extracellular]
   Genes: Slc7a5

2935. Transport of L-Tyrosine by Atb0 Transporter
   chloride [extracellular] + 2 Na+ [extracellular] + tyrosine [extracellular] -> chloride [cytosol] + 2 Na+ [cytosol] + tyrosine [cytosol]
   Genes: Slc6a14

2936. (reversible)
   methionine [extracellular] + tyrosine [cytosol] -> methionine [cytosol] + tyrosine [extracellular]
   Genes: Slc7a5

2937. Tyrosine Transport by B0At3
   chloride [extracellular] + Na+ [extracellular] + tyrosine [extracellular] -> chloride [cytosol] + Na+ [cytosol] + tyrosine [cytosol]
   Genes: Cltrn and Slc6a18

2938. (reversible)
   tyrosine [extracellular] -> tyrosine [cytosol]
   Genes: Slc16a10 or Slc36a1 or Slc43a1 or Slc43a2 or Slc7a1 or Slc7a2 or Slc7a3 or Slc7a5 or Slc7a7 or (Slc3a2 and Slc7a8)

2939. (reversible)
   tyrosine [extracellular] + valine [cytosol] -> tyrosine [cytosol] + valine [extracellular]
   Genes: Slc7a5

2940. MA-R09598
   chloride [extracellular] + 2 Na+ [extracellular] + valine [extracellular] -> chloride [cytosol] + 2 Na+ [cytosol] + valine [cytosol]
   Genes: Slc6a14 or Slc6a9

2941. MA-R05118
   valine [cytosol] + H+ [inner mitochondria] -> H+ [mitochondria] + valine [mitochondria]

2942. Valine Reversible Mitochondrial Transport (reversible)
   valine [mitochondria] -> valine [cytosol]

2943. Valine Reversible Mitochondrial Transport
   valine [cytosol] -> valine [mitochondria]

2944. (reversible)
   alanine [extracellular] + valine [cytosol] -> alanine [cytosol] + valine [extracellular]
   Genes: Slc7a5

2945. Valine Transport by B0At3
   chloride [extracellular] + Na+ [extracellular] + valine [extracellular] -> chloride [cytosol] + Na+ [cytosol] + valine [cytosol]
   Genes: Cltrn and Slc6a18

2946. (reversible)
   glutamine [extracellular] + valine [cytosol] -> glutamine [cytosol] + valine [extracellular]
   Genes: Slc7a5

2947. (reversible)
   valine [extracellular] -> valine [cytosol]
   Genes: Slc36a1 or Slc43a1 or Slc43a2 or Slc7a1 or Slc7a2 or Slc7a3 or Slc7a5 or Slc7a7 or (Slc3a2 and Slc7a8)

2948. (reversible)
   serine [extracellular] + valine [cytosol] -> serine [cytosol] + valine [extracellular]
   Genes: Slc7a5

2949. (reversible)
   methionine [extracellular] + valine [cytosol] -> methionine [cytosol] + valine [extracellular]
   Genes: Slc7a5

2950. (reversible)
   cysteine [extracellular] + valine [cytosol] -> cysteine [cytosol] + valine [extracellular]
   Genes: Slc7a5

2951. (reversible)
   asparagine [extracellular] + valine [cytosol] -> asparagine [cytosol] + valine [extracellular]
   Genes: Slc7a5

2952. (reversible) (arm)
   tryptophan [extracellular] + valine [cytosol] -> pmet_MA-R05529_REV [extracellular]
   Genes: Abca1 or Slc7a5

2953. (reversible) (No1)
   2.9551e-10 prot_P41233 [cytosol] + pmet_MA-R05529_REV [extracellular] -> tryptophan [cytosol] + valine [extracellular]
   Genes: Abca1

2954. (reversible) (No2)
   2.9551e-10 prot_Q9Z127 [cytosol] + pmet_MA-R05529_REV [extracellular] -> tryptophan [cytosol] + valine [extracellular]
   Genes: Slc7a5

2955. (reversible) (No2)
   2.9551e-10 prot_Q9Z127 [cytosol] + pmet_MA-R05530_REV [extracellular] -> threonine [cytosol] + tryptophan [extracellular]
   Genes: Slc7a5

2956. (reversible) (No2)
   2.9551e-10 prot_Q9Z127 [cytosol] + pmet_MA-R05528_REV [extracellular] -> asparagine [cytosol] + tryptophan [extracellular]
   Genes: Slc7a5

2957. (reversible) (No2)
   2.9551e-10 prot_Q9Z127 [cytosol] + pmet_MA-R05527_REV [extracellular] -> proline [cytosol] + tryptophan [extracellular]
   Genes: Slc7a5

2958. (No2)
   2.9551e-10 prot_Q9Z127 [cytosol] + pmet_MA-R05529 [cytosol] -> tryptophan [extracellular] + valine [cytosol]
   Genes: Slc7a5

2959. (reversible) (No2)
   1.7361e-05 prot_Q9Z127 [cytosol] + pmet_MA-R05538_REV [extracellular] -> phenylalanine [cytosol] + valine [extracellular]
   Genes: Slc7a5

2960. (reversible) (No2)
   1.7361e-05 prot_Q9Z127 [cytosol] + pmet_MA-R05537_REV [extracellular] -> asparagine [cytosol] + phenylalanine [extracellular]
   Genes: Slc7a5

2961. (reversible) (No2)
   1.7361e-05 prot_Q9Z127 [cytosol] + pmet_MA-R05533_REV [extracellular] -> phenylalanine [cytosol] + tyrosine [extracellular]
   Genes: Slc7a5

2962. (reversible) (No2)
   1.7361e-05 prot_Q9Z127 [cytosol] + pmet_MA-R05535_REV [extracellular] -> leucine [cytosol] + phenylalanine [extracellular]
   Genes: Slc7a5

2963. (No2)
   1.7361e-05 prot_Q9Z127 [cytosol] + pmet_MA-R05540 [cytosol] -> homoserine [extracellular] + phenylalanine [cytosol]
   Genes: Slc7a5

2964. (reversible) (No2)
   2.9551e-06 prot_Q9Z127 [cytosol] + pmet_MA-R05534_REV [extracellular] -> cysteine [cytosol] + phenylalanine [extracellular]
   Genes: Slc7a5

2965. (reversible) (No2)
   1.7361e-05 prot_Q9Z127 [cytosol] + pmet_MA-R05536_REV [extracellular] -> phenylalanine [cytosol] + proline [extracellular]
   Genes: Slc7a5

2966. (No2)
   pmet_MA-R05527 [cytosol] + 2.9551e-10 prot_Q9Z127 [cytosol] -> proline [extracellular] + tryptophan [cytosol]
   Genes: Slc7a5

2967. Transport of L-Proline   via Proton Symport, Reversible, Lysosomal, EC 1.14.11.2
   H+ [lysosome] + proline [lysosome] -> H+ [cytosol] + proline [cytosol]
   Genes: Slc36a1

2968. MA-R06381
   H+ [cytosol] + Na+ [extracellular] + serine [extracellular] -> H+ [extracellular] + Na+ [cytosol] + serine [cytosol]
   Genes: Slc38a1 or Slc38a2 or Slc38a4 or Slc38a5 or Slc6a14

2969. MA-R08735
   H+ [cytosol] + 2 Na+ [extracellular] + serine [extracellular] -> H+ [extracellular] + 2 Na+ [cytosol] + serine [cytosol]
   Genes: Slc38a5

2970. MA-R09600
   chloride [extracellular] + 2 Na+ [extracellular] + serine [extracellular] -> chloride [cytosol] + 2 Na+ [cytosol] + serine [cytosol]
   Genes: Slc6a14 or Slc6a9

2971. Serine Transport by B0At3
   chloride [extracellular] + Na+ [extracellular] + serine [extracellular] -> chloride [cytosol] + Na+ [cytosol] + serine [cytosol]
   Genes: Cltrn and Slc6a18

2972. (No2)
   1.7361e-05 prot_Q9Z127 [cytosol] + pmet_MA-R05535 [cytosol] -> leucine [extracellular] + phenylalanine [cytosol]
   Genes: Slc7a5

2973. (No2)
   1.7361e-05 prot_Q9Z127 [cytosol] + pmet_MA-R05539 [cytosol] -> phenylalanine [extracellular] + threonine [cytosol]
   Genes: Slc7a5

2974. (No2)
   1.7361e-05 prot_Q9Z127 [cytosol] + pmet_MA-R05538 [cytosol] -> phenylalanine [extracellular] + valine [cytosol]
   Genes: Slc7a5

2975. (No2)
   1.7361e-05 prot_Q9Z127 [cytosol] + pmet_MA-R05536 [cytosol] -> phenylalanine [extracellular] + proline [cytosol]
   Genes: Slc7a5

2976. (No2)
   1.7361e-05 prot_Q9Z127 [cytosol] + pmet_MA-R05533 [cytosol] -> phenylalanine [extracellular] + tyrosine [cytosol]
   Genes: Slc7a5

2977. MA-R05105
   H+ [cytosol] + ornithine [mitochondria] -> H+ [mitochondria] + ornithine [cytosol]
   Genes: Slc25a15 or Slc25a2

2978. MA-R06321
   H+ [cytosol] + lysine [mitochondria] -> H+ [mitochondria] + lysine [cytosol]
   Genes: Slc25a15 or Slc25a2

2979. (No2)
   1.7361e-05 prot_Q9Z127 [cytosol] + pmet_MA-R05541 [cytosol] -> isoleucine [extracellular] + phenylalanine [cytosol]
   Genes: Slc7a5

2980. (reversible) (No2)
   1.7361e-05 prot_Q9Z127 [cytosol] + pmet_MA-R05541_REV [extracellular] -> isoleucine [cytosol] + phenylalanine [extracellular]
   Genes: Slc7a5

2981. (No2)
   2.9551e-10 prot_Q9Z127 [cytosol] + pmet_MA-R05532 [cytosol] -> isoleucine [extracellular] + tryptophan [cytosol]
   Genes: Slc7a5

2982. (reversible) (No2)
   2.9551e-10 prot_Q9Z127 [cytosol] + pmet_MA-R05532_REV [extracellular] -> isoleucine [cytosol] + tryptophan [extracellular]
   Genes: Slc7a5

2983. (No2)
   2.9551e-10 prot_Q9Z127 [cytosol] + pmet_MA-R05531 [cytosol] -> homoserine [extracellular] + tryptophan [cytosol]
   Genes: Slc7a5

2984. (reversible) (No2)
   1.7361e-05 prot_Q9Z127 [cytosol] + pmet_MA-R05540_REV [extracellular] -> homoserine [cytosol] + phenylalanine [extracellular]
   Genes: Slc7a5

2985. (reversible) (No2)
   2.9551e-10 prot_Q9Z127 [cytosol] + pmet_MA-R05531_REV [extracellular] -> homoserine [cytosol] + tryptophan [extracellular]
   Genes: Slc7a5

2986. MA-R09593
   chloride [extracellular] + histidine [extracellular] + 2 Na+ [extracellular] -> chloride [cytosol] + histidine [cytosol] + 2 Na+ [cytosol]
   Genes: Slc6a14 or Slc6a9

2987. (reversible)
   histidine [extracellular] -> histidine [cytosol]
   Genes: Slc36a1 or Slc43a1 or Slc43a2 or Slc7a1 or Slc7a2 or Slc7a3 or Slc7a5 or Slc7a7 or (Slc3a2 and Slc7a8)

2988. Transport of Glycylproline (reversible)
   Glycylproline [extracellular] -> Glycylproline [cytosol]

2989. Hydrolysis of Glycylleucine (No2)
   8.3417e-09 prot_P31428 + pmet_MA-R11411 -> glycine + leucine  (cytosol)
   Genes: Dpep1

2990. Hydrolysis of Glycylleucine (reversible) (No2)
   8.3417e-09 prot_P31428 + pmet_MA-R11411_REV -> H2O + Glycylleucine  (cytosol)
   Genes: Dpep1

2991. Transport of Prolylglycine (reversible)
   L-Prolinylglycine [extracellular] -> L-Prolinylglycine [cytosol]

2992. MA-R04982
   sarcosine [cytosol] -> sarcosine [extracellular]

2993. (reversible)
   sarcosine [extracellular] -> sarcosine [cytosol]

2994. MA-R08731
   sarcosine [cytosol] -> sarcosine [mitochondria]

2995. (reversible)
   sarcosine [mitochondria] -> sarcosine [cytosol]

2996. MA-R03850
   sarcosine [cytosol] -> sarcosine [peroxisome]

2997. (reversible)
   sarcosine [peroxisome] -> sarcosine [cytosol]

2998. Hydrolysis of Glycylycine for Uptake (No2)
   8.3417e-09 prot_Q9D1A2 + pmet_MA-R06898 -> 2 glycine  (cytosol)
   Genes: Cndp2

2999. Hydrolysis of Glycylycine for Uptake (reversible) (No2)
   8.3417e-09 prot_Q9D1A2 + pmet_MA-R06898_REV -> H2O + Glycyl-Glycine  (cytosol)
   Genes: Cndp2

3000. Transport of Glycine   via Proton Symport, Reversible, Lysosomal, EC 2.7.1.31
   glycine [lysosome] + H+ [lysosome] -> glycine [cytosol] + H+ [cytosol]
   Genes: Slc36a1

3001. (No2)
   2.9551e-06 prot_Q9Z127 [cytosol] + pmet_MA-R05534 [cytosol] -> cysteine [extracellular] + phenylalanine [cytosol]
   Genes: Slc7a5

3002. (No2)
   1.7361e-05 prot_Q9Z127 [cytosol] + pmet_MA-R05537 [cytosol] -> asparagine [extracellular] + phenylalanine [cytosol]
   Genes: Slc7a5

3003. (No2)
   2.9551e-10 prot_Q9Z127 [cytosol] + pmet_MA-R05528 [cytosol] -> asparagine [extracellular] + tryptophan [cytosol]
   Genes: Slc7a5

3004. Diffusion of Putriscine into the Endothelial Cells
   putrescine [extracellular] -> putrescine [cytosol]

3005. MA-R04959
   putrescine [cytosol] -> putrescine [mitochondria]

3006. (reversible)
   putrescine [mitochondria] -> putrescine [cytosol]

3007. Diffusion of Putriscine into the Endothelial Cells (reversible)
   putrescine [cytosol] -> putrescine [extracellular]

3008. Transport of L-Oh-Proline by the Apical Imino Amino Acid Transporters in Kidney And Intestine
   chloride [extracellular] + 2 Na+ [extracellular] + trans-4-hydroxy-L-proline [extracellular] -> chloride [cytosol] + 2 Na+ [cytosol] + trans-4-hydroxy-L-proline [cytosol]
   Genes: Cltrn and Slc6a20a

3009. Transport of Trans-4-Hydroxy-L-Proline
   trans-4-hydroxy-L-proline [extracellular] -> trans-4-hydroxy-L-proline [mitochondria]

3010. Transport of Trans-4-Hydroxy-L-Proline (reversible)
   trans-4-hydroxy-L-proline [mitochondria] -> trans-4-hydroxy-L-proline [extracellular]

3011. MA-R09601
   beta-alanine [extracellular] + chloride [extracellular] + 2 Na+ [extracellular] -> beta-alanine [cytosol] + chloride [cytosol] + 2 Na+ [cytosol]
   Genes: Slc6a14 or Slc6a6 or Slc6a9

3012. MA-R07736
   ATP [cytosol] + 3 beta-alanine [cytosol] + H2O [cytosol] -> ADP [cytosol] + 3 beta-alanine [extracellular] + H+ [cytosol] + Pi [cytosol]
   Genes: Slc32a1

3013. MA-R04952
   beta-alanine [extracellular] -> beta-alanine [cytosol]

3014. MA-R04953
   beta-alanine [cytosol] -> beta-alanine [mitochondria]

3015. (reversible)
   beta-alanine [mitochondria] -> beta-alanine [cytosol]

3016. B-Alanine Secretion via Secretory Vesicle (ATP Driven), EC 2.3.1.65
   ATP [cytosol] + beta-alanine [cytosol] + H2O [cytosol] -> ADP [cytosol] + beta-alanine [extracellular] + H+ [cytosol] + Pi [cytosol]
   Genes: Slc32a1

3017. MA-R09602
   beta-alanine [extracellular] + 2 chloride [extracellular] + 3 Na+ [extracellular] -> beta-alanine [cytosol] + 2 chloride [cytosol] + 3 Na+ [cytosol]
   Genes: Slc6a12

3018. Transport of Beta Alanine by Pat1 in Renal And Intestinal Cells
   beta-alanine [extracellular] + H+ [extracellular] -> beta-alanine [cytosol] + H+ [cytosol]
   Genes: Slc36a1

3019. MA-R09613
   4-aminobutyrate [extracellular] + chloride [extracellular] + 2 Na+ [extracellular] -> 4-aminobutyrate [cytosol] + chloride [cytosol] + 2 Na+ [cytosol]
   Genes: Slc6a1 or Slc6a11 or Slc6a13

3020. MA-R09620
   chloride [extracellular] + choline [extracellular] + Na+ [extracellular] -> chloride [cytosol] + choline [cytosol] + Na+ [cytosol]
   Genes: Slc5a7

3021. MA-R04954
   choline [cytosol] -> choline [extracellular]
   Genes: Slc22a1 or Slc22a2 or Slc22a5 or Slc44a1 or Slc44a2 or Slc44a3 or Slc44a4 or Slc44a5

3022. MA-R07734
   choline [extracellular] + Na+ [extracellular] -> choline [cytosol] + Na+ [cytosol]
   Genes: Slc5a7

3023. MA-R08657
   choline [cytosol] -> choline [mitochondria]

3024. (reversible)
   choline [mitochondria] -> choline [cytosol]

3025. MA-R08361
   choline [cytosol] -> choline [nucleus]

3026. (reversible)
   choline [nucleus] -> choline [cytosol]

3027. MA-R08524
   choline [cytosol] -> choline [Golgi apparatus]

3028. (reversible)
   choline [Golgi apparatus] -> choline [cytosol]

3029. MA-R08526
   choline [cytosol] -> choline [endoplasmic reticulum]

3030. (reversible)
   choline [endoplasmic reticulum] -> choline [cytosol]

3031. (reversible)
   choline [extracellular] -> choline [cytosol]
   Genes: Slc22a1 or Slc22a2 or Slc22a5 or Slc44a1 or Slc44a2 or Slc44a3 or Slc44a4 or Slc44a5

3032. Chloride Transport via Hydroxide Antiport (2:1), EC 2.7.3.2
   2 chloride [extracellular] + H2O [cytosol] -> 2 chloride [cytosol] + H2O [extracellular]
   Genes: Slc26a6

3033. Neurotransmitter:Sodium Symporter (Nss) Tcdb:2.A.22.3.3, EC 2.3.1.86
   chloride [extracellular] + Na+ [extracellular] + taurine [extracellular] -> chloride [cytosol] + Na+ [cytosol] + taurine [cytosol]
   Genes: Slc6a6

3034. MA-R04986
   taurine [cytosol] -> taurine [peroxisome]
   Genes: Slc6a6

3035. (reversible)
   taurine [peroxisome] -> taurine [cytosol]
   Genes: Slc6a6

3036. MA-R05452
   Na+ [cytosol] + taurine [cytosol] -> Na+ [peroxisome] + taurine [peroxisome]
   Genes: Slc6a6

3037. (reversible)
   Na+ [peroxisome] + taurine [peroxisome] -> Na+ [cytosol] + taurine [cytosol]
   Genes: Slc6a6

3038. Secretion of Taurine
   taurine [cytosol] -> taurine [extracellular]

3039. MA-R05451
   2 Na+ [extracellular] + taurine [extracellular] -> 2 Na+ [cytosol] + taurine [cytosol]
   Genes: Slc6a6

3040. Transport of Taurine by Pat1
   H+ [extracellular] + taurine [extracellular] -> H+ [cytosol] + taurine [cytosol]
   Genes: Slc36a1

3041. Transport of Guanidinoacetic Acid
   chloride [extracellular] + 2 Na+ [extracellular] + guanidinoacetate [extracellular] -> chloride [cytosol] + guanidinoacetate [cytosol] + 2 Na+ [cytosol]

3042. Transport of Guanidinoacetic Acid (reversible)
   guanidinoacetate [cytosol] -> guanidinoacetate [extracellular]

3043. Transport of Guanidinoacetic Acid
   guanidinoacetate [extracellular] -> guanidinoacetate [cytosol]

3044. Betaine Transport by Bgt
   betaine [extracellular] + chloride [extracellular] + Na+ [extracellular] -> betaine [cytosol] + chloride [cytosol] + Na+ [cytosol]
   Genes: Slc6a12

3045. GABA Transport by Bgt
   4-aminobutyrate [extracellular] + chloride [extracellular] + Na+ [extracellular] -> 4-aminobutyrate [cytosol] + chloride [cytosol] + Na+ [cytosol]
   Genes: Slc6a12

3046. Folate Transport by ABCa11 (No2)
   5.2214e-06 prot_O35379 [cytosol] + pmet_MA-R09882 [cytosol] -> ADP [cytosol] + folate [extracellular] + H+ [cytosol] + Pi [cytosol]
   Genes: Abcc1

3047. Folate Transport by ABCa11 (No3)
   5.2214e-06 prot_Q8VI47 [cytosol] + pmet_MA-R09882 [cytosol] -> ADP [cytosol] + folate [extracellular] + H+ [cytosol] + Pi [cytosol]
   Genes: Abcc2

3048. Folate Transport by ABCa11 (No4)
   pmet_MA-R09882 [cytosol] + 5.2214e-06 prot_Q9R1X5 [cytosol] -> ADP [cytosol] + folate [extracellular] + H+ [cytosol] + Pi [cytosol]
   Genes: Abcc5

3049. Folate Transport by ABCa11 (No5)
   pmet_MA-R09882 [cytosol] + 5.2214e-06 prot_Q7TMS5 [cytosol] -> ADP [cytosol] + folate [extracellular] + H+ [cytosol] + Pi [cytosol]
   Genes: Abcg2

3050. MA-R04738
   2-aminoadipate 6-semialdehyde [cytosol] + L-2-aminoadipate [mitochondria] -> 2-aminoadipate 6-semialdehyde [mitochondria] + L-2-aminoadipate [cytosol]

3051. (reversible)
   2-aminoadipate 6-semialdehyde [mitochondria] + L-2-aminoadipate [cytosol] -> 2-aminoadipate 6-semialdehyde [cytosol] + L-2-aminoadipate [mitochondria]

3052. Transport of L-2-Aminoadipate (reversible)
   L-2-aminoadipate [cytosol] -> L-2-aminoadipate [extracellular]

3053. Transport of L-2-Aminoadipate
   L-2-aminoadipate [extracellular] -> L-2-aminoadipate [cytosol]

3054. (arm)
   decanoic acid -> pmet_MA-R00179  (extracellular)
   Genes: Cd36 or Fabp1 or Fabp12 or Fabp2 or Fabp3 or Fabp4 or Fabp5 or Fabp6 or Fabp7 or Fabp9 or Slc27a1 or Slc27a3 or Slc27a4 or Slc27a6

3055. (No1)
   4.6296e-05 prot_Q08857 [cytosol] + pmet_MA-R00179 [extracellular] -> decanoic acid [cytosol]
   Genes: Cd36

3056. ATP-Binding Cassette (ABC) Tcdb:3.A.1.211.1 (No1)
   ATP [cytosol] + decanoic acid [cytosol] + H2O [cytosol] + 5.2214e-06 prot_P41233 [cytosol] -> ADP [cytosol] + decanoic acid [extracellular] + H+ [cytosol] + Pi [cytosol]
   Genes: Abca1

3057. (reversible) (arm)
   decanoic acid -> pmet_MA-R00179_REV  (cytosol)
   Genes: Cd36 or Fabp1 or Fabp12 or Fabp2 or Fabp3 or Fabp4 or Fabp5 or Fabp6 or Fabp7 or Fabp9 or Slc27a1 or Slc27a3 or Slc27a4 or Slc27a6

3058. (reversible) (No1)
   4.6296e-05 prot_Q08857 [cytosol] + pmet_MA-R00179_REV [cytosol] -> decanoic acid [extracellular]
   Genes: Cd36

3059. (reversible) (No2)
   4.6296e-05 prot_P12710 [cytosol] + pmet_MA-R00179_REV [cytosol] -> decanoic acid [extracellular]
   Genes: Fabp1

3060. (reversible) (No3)
   4.6296e-05 prot_Q9DAK4 [cytosol] + pmet_MA-R00179_REV [cytosol] -> decanoic acid [extracellular]
   Genes: Fabp12

3061. (reversible) (No4)
   4.6296e-05 prot_P55050 [cytosol] + pmet_MA-R00179_REV [cytosol] -> decanoic acid [extracellular]
   Genes: Fabp2

3062. (reversible) (No5)
   4.6296e-05 prot_P11404 [cytosol] + pmet_MA-R00179_REV [cytosol] -> decanoic acid [extracellular]
   Genes: Fabp3

3063. (reversible) (No6)
   4.6296e-05 prot_P04117 [cytosol] + pmet_MA-R00179_REV [cytosol] -> decanoic acid [extracellular]
   Genes: Fabp4

3064. (reversible) (No7)
   4.6296e-05 prot_Q05816 [cytosol] + pmet_MA-R00179_REV [cytosol] -> decanoic acid [extracellular]
   Genes: Fabp5

3065. (reversible) (No8)
   4.6296e-05 prot_P51162 [cytosol] + pmet_MA-R00179_REV [cytosol] -> decanoic acid [extracellular]
   Genes: Fabp6

3066. (reversible) (No9)
   4.6296e-05 prot_P51880 [cytosol] + pmet_MA-R00179_REV [cytosol] -> decanoic acid [extracellular]
   Genes: Fabp7

3067. (reversible) (No10)
   4.6296e-05 prot_O08716 [cytosol] + pmet_MA-R00179_REV [cytosol] -> decanoic acid [extracellular]
   Genes: Fabp9

3068. (reversible) (No11)
   4.6296e-05 prot_Q60714 [cytosol] + pmet_MA-R00179_REV [cytosol] -> decanoic acid [extracellular]
   Genes: Slc27a1

3069. (reversible) (No12)
   4.6296e-05 prot_O88561 [cytosol] + pmet_MA-R00179_REV [cytosol] -> decanoic acid [extracellular]
   Genes: Slc27a3

3070. (reversible) (No13)
   4.6296e-05 prot_Q91VE0 [cytosol] + pmet_MA-R00179_REV [cytosol] -> decanoic acid [extracellular]
   Genes: Slc27a4

3071. (reversible) (No14)
   4.6296e-05 prot_E9Q9W4 [cytosol] + pmet_MA-R00179_REV [cytosol] -> decanoic acid [extracellular]
   Genes: Slc27a6

3072. (No2)
   4.6296e-05 prot_P12710 [cytosol] + pmet_MA-R00179 [extracellular] -> decanoic acid [cytosol]
   Genes: Fabp1

3073. (No3)
   4.6296e-05 prot_Q9DAK4 [cytosol] + pmet_MA-R00179 [extracellular] -> decanoic acid [cytosol]
   Genes: Fabp12

3074. (No4)
   4.6296e-05 prot_P55050 [cytosol] + pmet_MA-R00179 [extracellular] -> decanoic acid [cytosol]
   Genes: Fabp2

3075. (No5)
   4.6296e-05 prot_P11404 [cytosol] + pmet_MA-R00179 [extracellular] -> decanoic acid [cytosol]
   Genes: Fabp3

3076. (No6)
   4.6296e-05 prot_P04117 [cytosol] + pmet_MA-R00179 [extracellular] -> decanoic acid [cytosol]
   Genes: Fabp4

3077. (No7)
   4.6296e-05 prot_Q05816 [cytosol] + pmet_MA-R00179 [extracellular] -> decanoic acid [cytosol]
   Genes: Fabp5

3078. (No8)
   4.6296e-05 prot_P51162 [cytosol] + pmet_MA-R00179 [extracellular] -> decanoic acid [cytosol]
   Genes: Fabp6

3079. (No9)
   4.6296e-05 prot_P51880 [cytosol] + pmet_MA-R00179 [extracellular] -> decanoic acid [cytosol]
   Genes: Fabp7

3080. (No10)
   4.6296e-05 prot_O08716 [cytosol] + pmet_MA-R00179 [extracellular] -> decanoic acid [cytosol]
   Genes: Fabp9

3081. (No11)
   4.6296e-05 prot_Q60714 [cytosol] + pmet_MA-R00179 [extracellular] -> decanoic acid [cytosol]
   Genes: Slc27a1

3082. (No12)
   4.6296e-05 prot_O88561 [cytosol] + pmet_MA-R00179 [extracellular] -> decanoic acid [cytosol]
   Genes: Slc27a3

3083. (No13)
   4.6296e-05 prot_Q91VE0 [cytosol] + pmet_MA-R00179 [extracellular] -> decanoic acid [cytosol]
   Genes: Slc27a4

3084. (No14)
   4.6296e-05 prot_E9Q9W4 [cytosol] + pmet_MA-R00179 [extracellular] -> decanoic acid [cytosol]
   Genes: Slc27a6

3085. (arm)
   heptylic acid -> pmet_MA-R00170  (extracellular)
   Genes: Cd36 or Fabp1 or Fabp12 or Fabp2 or Fabp3 or Fabp4 or Fabp5 or Fabp6 or Fabp7 or Fabp9 or Slc27a1 or Slc27a3 or Slc27a4 or Slc27a6

3086. (No1)
   4.6296e-05 prot_Q08857 [cytosol] + pmet_MA-R00170 [extracellular] -> heptylic acid [cytosol]
   Genes: Cd36

3087. (reversible) (arm)
   heptylic acid -> pmet_MA-R00170_REV  (cytosol)
   Genes: Cd36 or Fabp1 or Fabp12 or Fabp2 or Fabp3 or Fabp4 or Fabp5 or Fabp6 or Fabp7 or Fabp9 or Slc27a1 or Slc27a3 or Slc27a4 or Slc27a6

3088. (reversible) (No1)
   4.6296e-05 prot_Q08857 [cytosol] + pmet_MA-R00170_REV [cytosol] -> heptylic acid [extracellular]
   Genes: Cd36

3089. (reversible) (No2)
   4.6296e-05 prot_P12710 [cytosol] + pmet_MA-R00170_REV [cytosol] -> heptylic acid [extracellular]
   Genes: Fabp1

3090. (reversible) (No3)
   4.6296e-05 prot_Q9DAK4 [cytosol] + pmet_MA-R00170_REV [cytosol] -> heptylic acid [extracellular]
   Genes: Fabp12

3091. (reversible) (No4)
   4.6296e-05 prot_P55050 [cytosol] + pmet_MA-R00170_REV [cytosol] -> heptylic acid [extracellular]
   Genes: Fabp2

3092. (reversible) (No5)
   4.6296e-05 prot_P11404 [cytosol] + pmet_MA-R00170_REV [cytosol] -> heptylic acid [extracellular]
   Genes: Fabp3

3093. (reversible) (No6)
   4.6296e-05 prot_P04117 [cytosol] + pmet_MA-R00170_REV [cytosol] -> heptylic acid [extracellular]
   Genes: Fabp4

3094. (reversible) (No7)
   4.6296e-05 prot_Q05816 [cytosol] + pmet_MA-R00170_REV [cytosol] -> heptylic acid [extracellular]
   Genes: Fabp5

3095. (reversible) (No8)
   4.6296e-05 prot_P51162 [cytosol] + pmet_MA-R00170_REV [cytosol] -> heptylic acid [extracellular]
   Genes: Fabp6

3096. (reversible) (No9)
   4.6296e-05 prot_P51880 [cytosol] + pmet_MA-R00170_REV [cytosol] -> heptylic acid [extracellular]
   Genes: Fabp7

3097. (reversible) (No10)
   4.6296e-05 prot_O08716 [cytosol] + pmet_MA-R00170_REV [cytosol] -> heptylic acid [extracellular]
   Genes: Fabp9

3098. (reversible) (No11)
   4.6296e-05 prot_Q60714 [cytosol] + pmet_MA-R00170_REV [cytosol] -> heptylic acid [extracellular]
   Genes: Slc27a1

3099. (reversible) (No12)
   4.6296e-05 prot_O88561 [cytosol] + pmet_MA-R00170_REV [cytosol] -> heptylic acid [extracellular]
   Genes: Slc27a3

3100. (reversible) (No13)
   4.6296e-05 prot_Q91VE0 [cytosol] + pmet_MA-R00170_REV [cytosol] -> heptylic acid [extracellular]
   Genes: Slc27a4

3101. (reversible) (No14)
   4.6296e-05 prot_E9Q9W4 [cytosol] + pmet_MA-R00170_REV [cytosol] -> heptylic acid [extracellular]
   Genes: Slc27a6

3102. (No2)
   4.6296e-05 prot_P12710 [cytosol] + pmet_MA-R00170 [extracellular] -> heptylic acid [cytosol]
   Genes: Fabp1

3103. (No3)
   4.6296e-05 prot_Q9DAK4 [cytosol] + pmet_MA-R00170 [extracellular] -> heptylic acid [cytosol]
   Genes: Fabp12

3104. (No4)
   4.6296e-05 prot_P55050 [cytosol] + pmet_MA-R00170 [extracellular] -> heptylic acid [cytosol]
   Genes: Fabp2

3105. (No5)
   4.6296e-05 prot_P11404 [cytosol] + pmet_MA-R00170 [extracellular] -> heptylic acid [cytosol]
   Genes: Fabp3

3106. (No6)
   4.6296e-05 prot_P04117 [cytosol] + pmet_MA-R00170 [extracellular] -> heptylic acid [cytosol]
   Genes: Fabp4

3107. (No7)
   4.6296e-05 prot_Q05816 [cytosol] + pmet_MA-R00170 [extracellular] -> heptylic acid [cytosol]
   Genes: Fabp5

3108. (No8)
   4.6296e-05 prot_P51162 [cytosol] + pmet_MA-R00170 [extracellular] -> heptylic acid [cytosol]
   Genes: Fabp6

3109. (No9)
   4.6296e-05 prot_P51880 [cytosol] + pmet_MA-R00170 [extracellular] -> heptylic acid [cytosol]
   Genes: Fabp7

3110. (No10)
   4.6296e-05 prot_O08716 [cytosol] + pmet_MA-R00170 [extracellular] -> heptylic acid [cytosol]
   Genes: Fabp9

3111. (No11)
   4.6296e-05 prot_Q60714 [cytosol] + pmet_MA-R00170 [extracellular] -> heptylic acid [cytosol]
   Genes: Slc27a1

3112. (No12)
   4.6296e-05 prot_O88561 [cytosol] + pmet_MA-R00170 [extracellular] -> heptylic acid [cytosol]
   Genes: Slc27a3

3113. (No13)
   4.6296e-05 prot_Q91VE0 [cytosol] + pmet_MA-R00170 [extracellular] -> heptylic acid [cytosol]
   Genes: Slc27a4

3114. (No14)
   4.6296e-05 prot_E9Q9W4 [cytosol] + pmet_MA-R00170 [extracellular] -> heptylic acid [cytosol]
   Genes: Slc27a6

3115. (arm)
   hexanoic acid -> pmet_MA-R00167  (extracellular)
   Genes: Cd36 or Fabp1 or Fabp12 or Fabp2 or Fabp3 or Fabp4 or Fabp5 or Fabp6 or Fabp7 or Fabp9 or Slc27a1 or Slc27a3 or Slc27a4 or Slc27a6

3116. (No1)
   4.6296e-05 prot_Q08857 [cytosol] + pmet_MA-R00167 [extracellular] -> hexanoic acid [cytosol]
   Genes: Cd36

3117. (reversible) (arm)
   hexanoic acid -> pmet_MA-R00167_REV  (cytosol)
   Genes: Cd36 or Fabp1 or Fabp12 or Fabp2 or Fabp3 or Fabp4 or Fabp5 or Fabp6 or Fabp7 or Fabp9 or Slc27a1 or Slc27a3 or Slc27a4 or Slc27a6

3118. (reversible) (No1)
   4.6296e-05 prot_Q08857 [cytosol] + pmet_MA-R00167_REV [cytosol] -> hexanoic acid [extracellular]
   Genes: Cd36

3119. (reversible) (No2)
   4.6296e-05 prot_P12710 [cytosol] + pmet_MA-R00167_REV [cytosol] -> hexanoic acid [extracellular]
   Genes: Fabp1

3120. (reversible) (No3)
   4.6296e-05 prot_Q9DAK4 [cytosol] + pmet_MA-R00167_REV [cytosol] -> hexanoic acid [extracellular]
   Genes: Fabp12

3121. (reversible) (No4)
   4.6296e-05 prot_P55050 [cytosol] + pmet_MA-R00167_REV [cytosol] -> hexanoic acid [extracellular]
   Genes: Fabp2

3122. (reversible) (No5)
   4.6296e-05 prot_P11404 [cytosol] + pmet_MA-R00167_REV [cytosol] -> hexanoic acid [extracellular]
   Genes: Fabp3

3123. (reversible) (No6)
   4.6296e-05 prot_P04117 [cytosol] + pmet_MA-R00167_REV [cytosol] -> hexanoic acid [extracellular]
   Genes: Fabp4

3124. (reversible) (No7)
   4.6296e-05 prot_Q05816 [cytosol] + pmet_MA-R00167_REV [cytosol] -> hexanoic acid [extracellular]
   Genes: Fabp5

3125. (reversible) (No8)
   4.6296e-05 prot_P51162 [cytosol] + pmet_MA-R00167_REV [cytosol] -> hexanoic acid [extracellular]
   Genes: Fabp6

3126. (reversible) (No9)
   4.6296e-05 prot_P51880 [cytosol] + pmet_MA-R00167_REV [cytosol] -> hexanoic acid [extracellular]
   Genes: Fabp7

3127. (reversible) (No10)
   4.6296e-05 prot_O08716 [cytosol] + pmet_MA-R00167_REV [cytosol] -> hexanoic acid [extracellular]
   Genes: Fabp9

3128. (reversible) (No11)
   4.6296e-05 prot_Q60714 [cytosol] + pmet_MA-R00167_REV [cytosol] -> hexanoic acid [extracellular]
   Genes: Slc27a1

3129. (reversible) (No12)
   4.6296e-05 prot_O88561 [cytosol] + pmet_MA-R00167_REV [cytosol] -> hexanoic acid [extracellular]
   Genes: Slc27a3

3130. (reversible) (No13)
   4.6296e-05 prot_Q91VE0 [cytosol] + pmet_MA-R00167_REV [cytosol] -> hexanoic acid [extracellular]
   Genes: Slc27a4

3131. (reversible) (No14)
   4.6296e-05 prot_E9Q9W4 [cytosol] + pmet_MA-R00167_REV [cytosol] -> hexanoic acid [extracellular]
   Genes: Slc27a6

3132. (No2)
   4.6296e-05 prot_P12710 [cytosol] + pmet_MA-R00167 [extracellular] -> hexanoic acid [cytosol]
   Genes: Fabp1

3133. (No3)
   4.6296e-05 prot_Q9DAK4 [cytosol] + pmet_MA-R00167 [extracellular] -> hexanoic acid [cytosol]
   Genes: Fabp12

3134. (No4)
   4.6296e-05 prot_P55050 [cytosol] + pmet_MA-R00167 [extracellular] -> hexanoic acid [cytosol]
   Genes: Fabp2

3135. (No5)
   4.6296e-05 prot_P11404 [cytosol] + pmet_MA-R00167 [extracellular] -> hexanoic acid [cytosol]
   Genes: Fabp3

3136. (No6)
   4.6296e-05 prot_P04117 [cytosol] + pmet_MA-R00167 [extracellular] -> hexanoic acid [cytosol]
   Genes: Fabp4

3137. (No7)
   4.6296e-05 prot_Q05816 [cytosol] + pmet_MA-R00167 [extracellular] -> hexanoic acid [cytosol]
   Genes: Fabp5

3138. (No8)
   4.6296e-05 prot_P51162 [cytosol] + pmet_MA-R00167 [extracellular] -> hexanoic acid [cytosol]
   Genes: Fabp6

3139. (No9)
   4.6296e-05 prot_P51880 [cytosol] + pmet_MA-R00167 [extracellular] -> hexanoic acid [cytosol]
   Genes: Fabp7

3140. (No10)
   4.6296e-05 prot_O08716 [cytosol] + pmet_MA-R00167 [extracellular] -> hexanoic acid [cytosol]
   Genes: Fabp9

3141. (No11)
   4.6296e-05 prot_Q60714 [cytosol] + pmet_MA-R00167 [extracellular] -> hexanoic acid [cytosol]
   Genes: Slc27a1

3142. (No12)
   4.6296e-05 prot_O88561 [cytosol] + pmet_MA-R00167 [extracellular] -> hexanoic acid [cytosol]
   Genes: Slc27a3

3143. (No13)
   4.6296e-05 prot_Q91VE0 [cytosol] + pmet_MA-R00167 [extracellular] -> hexanoic acid [cytosol]
   Genes: Slc27a4

3144. (No14)
   4.6296e-05 prot_E9Q9W4 [cytosol] + pmet_MA-R00167 [extracellular] -> hexanoic acid [cytosol]
   Genes: Slc27a6

3145. (arm)
   nonanoic acid -> pmet_MA-R00176  (extracellular)
   Genes: Cd36 or Fabp1 or Fabp12 or Fabp2 or Fabp3 or Fabp4 or Fabp5 or Fabp6 or Fabp7 or Fabp9 or Slc27a1 or Slc27a3 or Slc27a4 or Slc27a6

3146. (No1)
   4.6296e-05 prot_Q08857 [cytosol] + pmet_MA-R00176 [extracellular] -> nonanoic acid [cytosol]
   Genes: Cd36

3147. (reversible) (arm)
   nonanoic acid -> pmet_MA-R00176_REV  (cytosol)
   Genes: Cd36 or Fabp1 or Fabp12 or Fabp2 or Fabp3 or Fabp4 or Fabp5 or Fabp6 or Fabp7 or Fabp9 or Slc27a1 or Slc27a3 or Slc27a4 or Slc27a6

3148. (reversible) (No1)
   4.6296e-05 prot_Q08857 [cytosol] + pmet_MA-R00176_REV [cytosol] -> nonanoic acid [extracellular]
   Genes: Cd36

3149. (reversible) (No2)
   4.6296e-05 prot_P12710 [cytosol] + pmet_MA-R00176_REV [cytosol] -> nonanoic acid [extracellular]
   Genes: Fabp1

3150. (reversible) (No3)
   4.6296e-05 prot_Q9DAK4 [cytosol] + pmet_MA-R00176_REV [cytosol] -> nonanoic acid [extracellular]
   Genes: Fabp12

3151. (reversible) (No4)
   4.6296e-05 prot_P55050 [cytosol] + pmet_MA-R00176_REV [cytosol] -> nonanoic acid [extracellular]
   Genes: Fabp2

3152. (reversible) (No5)
   4.6296e-05 prot_P11404 [cytosol] + pmet_MA-R00176_REV [cytosol] -> nonanoic acid [extracellular]
   Genes: Fabp3

3153. (reversible) (No6)
   4.6296e-05 prot_P04117 [cytosol] + pmet_MA-R00176_REV [cytosol] -> nonanoic acid [extracellular]
   Genes: Fabp4

3154. (reversible) (No7)
   4.6296e-05 prot_Q05816 [cytosol] + pmet_MA-R00176_REV [cytosol] -> nonanoic acid [extracellular]
   Genes: Fabp5

3155. (reversible) (No8)
   4.6296e-05 prot_P51162 [cytosol] + pmet_MA-R00176_REV [cytosol] -> nonanoic acid [extracellular]
   Genes: Fabp6

3156. (reversible) (No9)
   4.6296e-05 prot_P51880 [cytosol] + pmet_MA-R00176_REV [cytosol] -> nonanoic acid [extracellular]
   Genes: Fabp7

3157. (reversible) (No10)
   4.6296e-05 prot_O08716 [cytosol] + pmet_MA-R00176_REV [cytosol] -> nonanoic acid [extracellular]
   Genes: Fabp9

3158. (reversible) (No11)
   4.6296e-05 prot_Q60714 [cytosol] + pmet_MA-R00176_REV [cytosol] -> nonanoic acid [extracellular]
   Genes: Slc27a1

3159. (reversible) (No12)
   4.6296e-05 prot_O88561 [cytosol] + pmet_MA-R00176_REV [cytosol] -> nonanoic acid [extracellular]
   Genes: Slc27a3

3160. (reversible) (No13)
   4.6296e-05 prot_Q91VE0 [cytosol] + pmet_MA-R00176_REV [cytosol] -> nonanoic acid [extracellular]
   Genes: Slc27a4

3161. (reversible) (No14)
   4.6296e-05 prot_E9Q9W4 [cytosol] + pmet_MA-R00176_REV [cytosol] -> nonanoic acid [extracellular]
   Genes: Slc27a6

3162. (No2)
   4.6296e-05 prot_P12710 [cytosol] + pmet_MA-R00176 [extracellular] -> nonanoic acid [cytosol]
   Genes: Fabp1

3163. (No3)
   4.6296e-05 prot_Q9DAK4 [cytosol] + pmet_MA-R00176 [extracellular] -> nonanoic acid [cytosol]
   Genes: Fabp12

3164. (No4)
   4.6296e-05 prot_P55050 [cytosol] + pmet_MA-R00176 [extracellular] -> nonanoic acid [cytosol]
   Genes: Fabp2

3165. (No5)
   4.6296e-05 prot_P11404 [cytosol] + pmet_MA-R00176 [extracellular] -> nonanoic acid [cytosol]
   Genes: Fabp3

3166. (No6)
   4.6296e-05 prot_P04117 [cytosol] + pmet_MA-R00176 [extracellular] -> nonanoic acid [cytosol]
   Genes: Fabp4

3167. (No7)
   4.6296e-05 prot_Q05816 [cytosol] + pmet_MA-R00176 [extracellular] -> nonanoic acid [cytosol]
   Genes: Fabp5